Organism: Homo sapiens

Associated metabolites:
PC(20:5(7Z,9Z,11E,13E,17Z)-3OH(5,6,15)/DiMe(9,5)); PC(20:5(7Z,9Z,11E,13E,17Z)-3OH(5,6,15)/P-16:0); PC(20:5(7Z,9Z,11E,13E,17Z)-3OH(5,6,15)/P-18:0); PC(20:5(7Z,9Z,11E,13E,17Z)-3OH(5,6,15)/P-18:1(11Z)); PC(20:5(7Z,9Z,11E,13E,17Z)-3OH(5,6,15)/P-18:1(9Z)); PC(22:0/18:1(12Z)-2OH(9,10)); PC(22:0/18:1(12Z)-O(9S,10R)); PC(22:0/18:1(9Z)-O(12,13)); PC(22:0/18:2(10E,12Z)+=O(9)); PC(22:0/18:2(9Z,11E)+=O(13)); PC(22:0/18:3(10,12,15)-OH(9)); PC(22:0/18:3(9,11,15)-OH(13)); PC(22:0/20:3(5Z,11Z,14Z)-O(8,9)); PC(22:0/20:3(5Z,8Z,11Z)-O(14R,15S)); PC(22:0/20:3(5Z,8Z,14Z)-O(11S,12R)); PC(22:0/20:3(6,8,11)-OH(5)); PC(22:0/20:3(8Z,11Z,14Z)-2OH(5,6)); PC(22:0/20:3(8Z,11Z,14Z)-O(5,6)); PC(22:0/20:4(5E,8Z,12Z,14Z)-OH(11R)); PC(22:0/20:4(5Z,7E,11Z,14Z)-OH(9)); PC(22:0/20:4(5Z,8Z,10E,14Z)-OH(12S)); PC(22:0/20:4(5Z,8Z,11Z,13E)+=O(15)); PC(22:0/20:4(5Z,8Z,11Z,13E)-OH(15S)); PC(22:0/20:4(5Z,8Z,11Z,14Z)-OH(16R)); PC(22:0/20:4(5Z,8Z,11Z,14Z)-OH(17)); PC(22:0/20:4(5Z,8Z,11Z,14Z)-OH(18R)); PC(22:0/20:4(5Z,8Z,11Z,14Z)-OH(19S)); PC(22:0/20:4(5Z,8Z,11Z,14Z)-OH(20)); PC(22:0/20:4(6E,8Z,11Z,13E)-2OH(5S,15S)); PC(22:0/20:4(6E,8Z,11Z,14Z)+=O(5)); PC(22:0/20:4(6E,8Z,11Z,14Z)-OH(5S)); PC(22:0/20:4(6Z,8E,10E,14Z)-2OH(5S,12R)); PC(22:0/20:4(7E,9E,11Z,13E)-3OH(5S,6R,15S)); PC(22:0/20:4(8Z,11Z,14Z,17Z)-2OH(5S,6R)); PC(22:0/20:5(5Z,8Z,10E,14Z,17Z)-OH(12)); PC(22:0/20:5(5Z,8Z,11Z,14Z,16E)-OH(18)); PC(22:0/20:5(5Z,8Z,11Z,14Z,16E)-OH(18R)); PC(22:0/20:5(6E,8Z,11Z,14Z,17Z)-OH(5)); PC(22:0/20:5(7Z,9Z,11E,13E,17Z)-3OH(5,6,15)); PC(22:0/22:5(4Z,7Z,10Z,13Z,19Z)-O(16,17)); PC(22:0/22:6(4Z,7Z,10Z,12E,16Z,19Z)-OH(14)); PC(22:0/22:6(4Z,7Z,10Z,13E,15E,19Z)-OH(17)); PC(22:0/22:6(4Z,7Z,11E,13Z,15E,19Z)-2OH(10S,17)); PC(22:0/22:6(4Z,8Z,10Z,13Z,16Z,19Z)-OH(7)); PC(22:0/22:6(5Z,7Z,10Z,13Z,16Z,19Z)-OH(4)); PC(22:0/22:6(5Z,8E,10Z,13Z,15E,19Z)-2OH(7S, 17S)); PC(22:0/5-iso PGF2VI); PC(22:0/6 keto-PGF1alpha); PC(22:0/LTE4); PC(22:0/PGD1); PC(22:0/PGD2); PC(22:0/PGE1); PC(22:0/PGE2); PC(22:0/PGF1alpha); PC(22:0/PGF2alpha); PC(22:0/PGJ2); PC(22:0/TXB2); PC(22:1(13Z)/18:1(12Z)-2OH(9,10)); PC(22:1(13Z)/18:1(12Z)-O(9S,10R)); PC(22:1(13Z)/18:1(9Z)-O(12,13)); PC(22:1(13Z)/18:2(10E,12Z)+=O(9)); PC(22:1(13Z)/18:2(9Z,11E)+=O(13)); PC(22:1(13Z)/18:3(10,12,15)-OH(9)); PC(22:1(13Z)/18:3(9,11,15)-OH(13)); PC(22:1(13Z)/20:3(5Z,11Z,14Z)-O(8,9)); PC(22:1(13Z)/20:3(5Z,8Z,11Z)-O(14R,15S)); PC(22:1(13Z)/20:3(5Z,8Z,14Z)-O(11S,12R)); PC(22:1(13Z)/20:3(6,8,11)-OH(5)); PC(22:1(13Z)/20:3(8Z,11Z,14Z)-2OH(5,6)); PC(22:1(13Z)/20:3(8Z,11Z,14Z)-O(5,6)); PC(22:1(13Z)/20:4(5E,8Z,12Z,14Z)-OH(11R)); PC(22:1(13Z)/20:4(5Z,7E,11Z,14Z)-OH(9)); PC(22:1(13Z)/20:4(5Z,8Z,10E,14Z)-OH(12S)); PC(22:1(13Z)/20:4(5Z,8Z,11Z,13E)+=O(15)); PC(22:1(13Z)/20:4(5Z,8Z,11Z,13E)-OH(15S)); PC(22:1(13Z)/20:4(5Z,8Z,11Z,14Z)-OH(16R)); PC(22:1(13Z)/20:4(5Z,8Z,11Z,14Z)-OH(17)); PC(22:1(13Z)/20:4(5Z,8Z,11Z,14Z)-OH(18R)); PC(22:1(13Z)/20:4(5Z,8Z,11Z,14Z)-OH(19S)); PC(22:1(13Z)/20:4(5Z,8Z,11Z,14Z)-OH(20)); PC(22:1(13Z)/20:4(6E,8Z,11Z,13E)-2OH(5S,15S)); PC(22:1(13Z)/20:4(6E,8Z,11Z,14Z)+=O(5)); PC(22:1(13Z)/20:4(6E,8Z,11Z,14Z)-OH(5S)); PC(22:1(13Z)/20:4(6Z,8E,10E,14Z)-2OH(5S,12R)); PC(22:1(13Z)/20:4(7E,9E,11Z,13E)-3OH(5S,6R,15S)); PC(22:1(13Z)/20:4(8Z,11Z,14Z,17Z)-2OH(5S,6R)); PC(22:1(13Z)/20:5(5Z,8Z,10E,14Z,17Z)-OH(12)); PC(22:1(13Z)/20:5(5Z,8Z,11Z,14Z,16E)-OH(18)); PC(22:1(13Z)/20:5(5Z,8Z,11Z,14Z,16E)-OH(18R)); PC(22:1(13Z)/20:5(6E,8Z,11Z,14Z,17Z)-OH(5)); PC(22:1(13Z)/20:5(7Z,9Z,11E,13E,17Z)-3OH(5,6,15)); PC(22:1(13Z)/22:5(4Z,7Z,10Z,13Z,19Z)-O(16,17)); PC(22:1(13Z)/22:6(4Z,7Z,10Z,12E,16Z,19Z)-OH(14)); PC(22:1(13Z)/22:6(4Z,7Z,10Z,13E,15E,19Z)-OH(17)); PC(22:1(13Z)/22:6(4Z,7Z,11E,13Z,15E,19Z)-2OH(10S,17)); PC(22:1(13Z)/22:6(4Z,8Z,10Z,13Z,16Z,19Z)-OH(7)); PC(22:1(13Z)/22:6(5Z,7Z,10Z,13Z,16Z,19Z)-OH(4)); PC(22:1(13Z)/22:6(5Z,8E,10Z,13Z,15E,19Z)-2OH(7S, 17S)); PC(22:1(13Z)/5-iso PGF2VI); PC(22:1(13Z)/6 keto-PGF1alpha); PC(22:1(13Z)/LTE4); PC(22:1(13Z)/PGD1); PC(22:1(13Z)/PGD2); PC(22:1(13Z)/PGE1); PC(22:1(13Z)/PGE2); PC(22:1(13Z)/PGF1alpha); PC(22:1(13Z)/PGF2alpha); PC(22:1(13Z)/PGJ2); PC(22:1(13Z)/TXB2); PC(22:2(13Z,16Z)/18:1(12Z)-2OH(9,10)); PC(22:2(13Z,16Z)/18:1(12Z)-O(9S,10R)); PC(22:2(13Z,16Z)/18:1(9Z)-O(12,13)); PC(22:2(13Z,16Z)/18:2(10E,12Z)+=O(9)); PC(22:2(13Z,16Z)/18:2(9Z,11E)+=O(13)); PC(22:2(13Z,16Z)/18:3(10,12,15)-OH(9)); PC(22:2(13Z,16Z)/18:3(9,11,15)-OH(13)); PC(22:2(13Z,16Z)/20:3(5Z,11Z,14Z)-O(8,9)); PC(22:2(13Z,16Z)/20:3(5Z,8Z,11Z)-O(14R,15S)); PC(22:2(13Z,16Z)/20:3(5Z,8Z,14Z)-O(11S,12R)); PC(22:2(13Z,16Z)/20:3(6,8,11)-OH(5)); PC(22:2(13Z,16Z)/20:3(8Z,11Z,14Z)-2OH(5,6)); PC(22:2(13Z,16Z)/20:3(8Z,11Z,14Z)-O(5,6)); PC(22:2(13Z,16Z)/20:4(5E,8Z,12Z,14Z)-OH(11R)); PC(22:2(13Z,16Z)/20:4(5Z,7E,11Z,14Z)-OH(9)); PC(22:2(13Z,16Z)/20:4(5Z,8Z,10E,14Z)-OH(12S)); PC(22:2(13Z,16Z)/20:4(5Z,8Z,11Z,13E)+=O(15)); PC(22:2(13Z,16Z)/20:4(5Z,8Z,11Z,13E)-OH(15S)); PC(22:2(13Z,16Z)/20:4(5Z,8Z,11Z,14Z)-OH(16R)); PC(22:2(13Z,16Z)/20:4(5Z,8Z,11Z,14Z)-OH(17)); PC(22:2(13Z,16Z)/20:4(5Z,8Z,11Z,14Z)-OH(18R)); PC(22:2(13Z,16Z)/20:4(5Z,8Z,11Z,14Z)-OH(19S)); PC(22:2(13Z,16Z)/20:4(5Z,8Z,11Z,14Z)-OH(20)); PC(22:2(13Z,16Z)/20:4(6E,8Z,11Z,13E)-2OH(5S,15S)); PC(22:2(13Z,16Z)/20:4(6E,8Z,11Z,14Z)+=O(5)); PC(22:2(13Z,16Z)/20:4(6E,8Z,11Z,14Z)-OH(5S)); PC(22:2(13Z,16Z)/20:4(6Z,8E,10E,14Z)-2OH(5S,12R)); PC(22:2(13Z,16Z)/20:4(7E,9E,11Z,13E)-3OH(5S,6R,15S)); PC(22:2(13Z,16Z)/20:4(8Z,11Z,14Z,17Z)-2OH(5S,6R)); PC(22:2(13Z,16Z)/20:5(5Z,8Z,10E,14Z,17Z)-OH(12)); PC(22:2(13Z,16Z)/20:5(5Z,8Z,11Z,14Z,16E)-OH(18)); PC(22:2(13Z,16Z)/20:5(5Z,8Z,11Z,14Z,16E)-OH(18R)); PC(22:2(13Z,16Z)/20:5(6E,8Z,11Z,14Z,17Z)-OH(5)); PC(22:2(13Z,16Z)/20:5(7Z,9Z,11E,13E,17Z)-3OH(5,6,15)); PC(22:2(13Z,16Z)/22:5(4Z,7Z,10Z,13Z,19Z)-O(16,17)); PC(22:2(13Z,16Z)/22:6(4Z,7Z,10Z,12E,16Z,19Z)-OH(14)); PC(22:2(13Z,16Z)/22:6(4Z,7Z,10Z,13E,15E,19Z)-OH(17)); PC(22:2(13Z,16Z)/22:6(4Z,7Z,11E,13Z,15E,19Z)-2OH(10S,17)); PC(22:2(13Z,16Z)/22:6(4Z,8Z,10Z,13Z,16Z,19Z)-OH(7)); PC(22:2(13Z,16Z)/22:6(5Z,7Z,10Z,13Z,16Z,19Z)-OH(4)); PC(22:2(13Z,16Z)/22:6(5Z,8E,10Z,13Z,15E,19Z)-2OH(7S, 17S)); PC(22:2(13Z,16Z)/5-iso PGF2VI); PC(22:2(13Z,16Z)/6 keto-PGF1alpha); PC(22:2(13Z,16Z)/LTE4); PC(22:2(13Z,16Z)/PGD1); PC(22:2(13Z,16Z)/PGD2); PC(22:2(13Z,16Z)/PGE1); PC(22:2(13Z,16Z)/PGE2); PC(22:2(13Z,16Z)/PGF1alpha); PC(22:2(13Z,16Z)/PGF2alpha); PC(22:2(13Z,16Z)/PGJ2); PC(22:2(13Z,16Z)/TXB2); PC(22:3(10Z,13Z,16Z)/18:1(12Z)-2OH(9,10)); PC(22:3(10Z,13Z,16Z)/18:1(12Z)-O(9S,10R)); PC(22:3(10Z,13Z,16Z)/18:1(9Z)-O(12,13)); PC(22:3(10Z,13Z,16Z)/18:2(10E,12Z)+=O(9)); PC(22:3(10Z,13Z,16Z)/18:2(9Z,11E)+=O(13)); PC(22:3(10Z,13Z,16Z)/18:3(10,12,15)-OH(9)); PC(22:3(10Z,13Z,16Z)/18:3(9,11,15)-OH(13)); PC(22:3(10Z,13Z,16Z)/20:3(5Z,11Z,14Z)-O(8,9)); PC(22:3(10Z,13Z,16Z)/20:3(5Z,8Z,11Z)-O(14R,15S)); PC(22:3(10Z,13Z,16Z)/20:3(5Z,8Z,14Z)-O(11S,12R)); PC(22:3(10Z,13Z,16Z)/20:3(6,8,11)-OH(5)); PC(22:3(10Z,13Z,16Z)/20:3(8Z,11Z,14Z)-2OH(5,6)); PC(22:3(10Z,13Z,16Z)/20:3(8Z,11Z,14Z)-O(5,6)); PC(22:3(10Z,13Z,16Z)/20:4(5E,8Z,12Z,14Z)-OH(11R)); PC(22:3(10Z,13Z,16Z)/20:4(5Z,7E,11Z,14Z)-OH(9)); PC(22:3(10Z,13Z,16Z)/20:4(5Z,8Z,10E,14Z)-OH(12S)); PC(22:3(10Z,13Z,16Z)/20:4(5Z,8Z,11Z,13E)+=O(15)); PC(22:3(10Z,13Z,16Z)/20:4(5Z,8Z,11Z,13E)-OH(15S)); PC(22:3(10Z,13Z,16Z)/20:4(5Z,8Z,11Z,14Z)-OH(16R)); PC(22:3(10Z,13Z,16Z)/20:4(5Z,8Z,11Z,14Z)-OH(17)); PC(22:3(10Z,13Z,16Z)/20:4(5Z,8Z,11Z,14Z)-OH(18R)); PC(22:3(10Z,13Z,16Z)/20:4(5Z,8Z,11Z,14Z)-OH(19S)); PC(22:3(10Z,13Z,16Z)/20:4(5Z,8Z,11Z,14Z)-OH(20)); PC(22:3(10Z,13Z,16Z)/20:4(6E,8Z,11Z,13E)-2OH(5S,15S)); PC(22:3(10Z,13Z,16Z)/20:4(6E,8Z,11Z,14Z)+=O(5)); PC(22:3(10Z,13Z,16Z)/20:4(6E,8Z,11Z,14Z)-OH(5S)); PC(22:3(10Z,13Z,16Z)/20:4(6Z,8E,10E,14Z)-2OH(5S,12R)); PC(22:3(10Z,13Z,16Z)/20:4(7E,9E,11Z,13E)-3OH(5S,6R,15S)); PC(22:3(10Z,13Z,16Z)/20:4(8Z,11Z,14Z,17Z)-2OH(5S,6R)); PC(22:3(10Z,13Z,16Z)/20:5(5Z,8Z,10E,14Z,17Z)-OH(12)); PC(22:3(10Z,13Z,16Z)/20:5(5Z,8Z,11Z,14Z,16E)-OH(18)); PC(22:3(10Z,13Z,16Z)/20:5(5Z,8Z,11Z,14Z,16E)-OH(18R)); PC(22:3(10Z,13Z,16Z)/20:5(6E,8Z,11Z,14Z,17Z)-OH(5)); PC(22:3(10Z,13Z,16Z)/20:5(7Z,9Z,11E,13E,17Z)-3OH(5,6,15)); PC(22:3(10Z,13Z,16Z)/22:5(4Z,7Z,10Z,13Z,19Z)-O(16,17)); PC(22:3(10Z,13Z,16Z)/22:6(4Z,7Z,10Z,12E,16Z,19Z)-OH(14)); PC(22:3(10Z,13Z,16Z)/22:6(4Z,7Z,10Z,13E,15E,19Z)-OH(17)); PC(22:3(10Z,13Z,16Z)/22:6(4Z,7Z,11E,13Z,15E,19Z)-2OH(10S,17)); PC(22:3(10Z,13Z,16Z)/22:6(4Z,8Z,10Z,13Z,16Z,19Z)-OH(7)); PC(22:3(10Z,13Z,16Z)/22:6(5Z,7Z,10Z,13Z,16Z,19Z)-OH(4)); PC(22:3(10Z,13Z,16Z)/22:6(5Z,8E,10Z,13Z,15E,19Z)-2OH(7S, 17S)); PC(22:3(10Z,13Z,16Z)/5-iso PGF2VI); PC(22:3(10Z,13Z,16Z)/6 keto-PGF1alpha); PC(22:3(10Z,13Z,16Z)/LTE4); PC(22:3(10Z,13Z,16Z)/PGD1); PC(22:3(10Z,13Z,16Z)/PGD2); PC(22:3(10Z,13Z,16Z)/PGE1); PC(22:3(10Z,13Z,16Z)/PGE2); PC(22:3(10Z,13Z,16Z)/PGF1alpha); PC(22:3(10Z,13Z,16Z)/PGF2alpha); PC(22:3(10Z,13Z,16Z)/PGJ2); PC(22:3(10Z,13Z,16Z)/TXB2); PC(22:4(7Z,10Z,13Z,16Z)/18:1(12Z)-2OH(9,10)); PC(22:4(7Z,10Z,13Z,16Z)/18:1(12Z)-O(9S,10R)); PC(22:4(7Z,10Z,13Z,16Z)/18:1(9Z)-O(12,13)); PC(22:4(7Z,10Z,13Z,16Z)/18:2(10E,12Z)+=O(9)); PC(22:4(7Z,10Z,13Z,16Z)/18:2(9Z,11E)+=O(13)); PC(22:4(7Z,10Z,13Z,16Z)/18:3(10,12,15)-OH(9)); PC(22:4(7Z,10Z,13Z,16Z)/18:3(9,11,15)-OH(13)); PC(22:4(7Z,10Z,13Z,16Z)/20:3(5Z,11Z,14Z)-O(8,9)); PC(22:4(7Z,10Z,13Z,16Z)/20:3(5Z,8Z,11Z)-O(14R,15S)); PC(22:4(7Z,10Z,13Z,16Z)/20:3(5Z,8Z,14Z)-O(11S,12R)); PC(22:4(7Z,10Z,13Z,16Z)/20:3(6,8,11)-OH(5)); PC(22:4(7Z,10Z,13Z,16Z)/20:3(8Z,11Z,14Z)-2OH(5,6)); PC(22:4(7Z,10Z,13Z,16Z)/20:3(8Z,11Z,14Z)-O(5,6)); PC(22:4(7Z,10Z,13Z,16Z)/20:4(5E,8Z,12Z,14Z)-OH(11R)); PC(22:4(7Z,10Z,13Z,16Z)/20:4(5Z,7E,11Z,14Z)-OH(9)); PC(22:4(7Z,10Z,13Z,16Z)/20:4(5Z,8Z,10E,14Z)-OH(12S)); PC(22:4(7Z,10Z,13Z,16Z)/20:4(5Z,8Z,11Z,13E)+=O(15)); PC(22:4(7Z,10Z,13Z,16Z)/20:4(5Z,8Z,11Z,13E)-OH(15S)); PC(22:4(7Z,10Z,13Z,16Z)/20:4(5Z,8Z,11Z,14Z)-OH(16R)); PC(22:4(7Z,10Z,13Z,16Z)/20:4(5Z,8Z,11Z,14Z)-OH(17)); PC(22:4(7Z,10Z,13Z,16Z)/20:4(5Z,8Z,11Z,14Z)-OH(18R)); PC(22:4(7Z,10Z,13Z,16Z)/20:4(5Z,8Z,11Z,14Z)-OH(19S)); PC(22:4(7Z,10Z,13Z,16Z)/20:4(5Z,8Z,11Z,14Z)-OH(20)); PC(22:4(7Z,10Z,13Z,16Z)/20:4(6E,8Z,11Z,13E)-2OH(5S,15S)); PC(22:4(7Z,10Z,13Z,16Z)/20:4(6E,8Z,11Z,14Z)+=O(5)); PC(22:4(7Z,10Z,13Z,16Z)/20:4(6E,8Z,11Z,14Z)-OH(5S)); PC(22:4(7Z,10Z,13Z,16Z)/20:4(6Z,8E,10E,14Z)-2OH(5S,12R)); PC(22:4(7Z,10Z,13Z,16Z)/20:4(7E,9E,11Z,13E)-3OH(5S,6R,15S)); PC(22:4(7Z,10Z,13Z,16Z)/20:4(8Z,11Z,14Z,17Z)-2OH(5S,6R)); PC(22:4(7Z,10Z,13Z,16Z)/20:5(5Z,8Z,10E,14Z,17Z)-OH(12)); PC(22:4(7Z,10Z,13Z,16Z)/20:5(5Z,8Z,11Z,14Z,16E)-OH(18)); PC(22:4(7Z,10Z,13Z,16Z)/20:5(5Z,8Z,11Z,14Z,16E)-OH(18R)); PC(22:4(7Z,10Z,13Z,16Z)/20:5(6E,8Z,11Z,14Z,17Z)-OH(5)); PC(22:4(7Z,10Z,13Z,16Z)/20:5(7Z,9Z,11E,13E,17Z)-3OH(5,6,15)); PC(22:4(7Z,10Z,13Z,16Z)/22:5(4Z,7Z,10Z,13Z,19Z)-O(16,17)); PC(22:4(7Z,10Z,13Z,16Z)/22:6(4Z,7Z,10Z,12E,16Z,19Z)-OH(14)); PC(22:4(7Z,10Z,13Z,16Z)/22:6(4Z,7Z,10Z,13E,15E,19Z)-OH(17)); PC(22:4(7Z,10Z,13Z,16Z)/22:6(4Z,7Z,11E,13Z,15E,19Z)-2OH(10S,17)); PC(22:4(7Z,10Z,13Z,16Z)/22:6(4Z,8Z,10Z,13Z,16Z,19Z)-OH(7)); PC(22:4(7Z,10Z,13Z,16Z)/22:6(5Z,7Z,10Z,13Z,16Z,19Z)-OH(4)); PC(22:4(7Z,10Z,13Z,16Z)/22:6(5Z,8E,10Z,13Z,15E,19Z)-2OH(7S, 17S)); PC(22:4(7Z,10Z,13Z,16Z)/5-iso PGF2VI); PC(22:4(7Z,10Z,13Z,16Z)/6 keto-PGF1alpha); PC(22:4(7Z,10Z,13Z,16Z)/LTE4); PC(22:4(7Z,10Z,13Z,16Z)/PGD1); PC(22:4(7Z,10Z,13Z,16Z)/PGD2); PC(22:4(7Z,10Z,13Z,16Z)/PGE1); PC(22:4(7Z,10Z,13Z,16Z)/PGE2); PC(22:4(7Z,10Z,13Z,16Z)/PGF1alpha); PC(22:4(7Z,10Z,13Z,16Z)/PGF2alpha); PC(22:4(7Z,10Z,13Z,16Z)/PGJ2); PC(22:4(7Z,10Z,13Z,16Z)/TXB2); PC(22:5(4Z,7Z,10Z,13Z,16Z)/18:1(12Z)-2OH(9,10)); PC(22:5(4Z,7Z,10Z,13Z,16Z)/18:1(12Z)-O(9S,10R)); PC(22:5(4Z,7Z,10Z,13Z,16Z)/18:1(9Z)-O(12,13)); PC(22:5(4Z,7Z,10Z,13Z,16Z)/18:2(10E,12Z)+=O(9)); PC(22:5(4Z,7Z,10Z,13Z,16Z)/18:2(9Z,11E)+=O(13)); PC(22:5(4Z,7Z,10Z,13Z,16Z)/18:3(10,12,15)-OH(9)); PC(22:5(4Z,7Z,10Z,13Z,16Z)/18:3(9,11,15)-OH(13)); PC(22:5(4Z,7Z,10Z,13Z,16Z)/20:3(5Z,11Z,14Z)-O(8,9)); PC(22:5(4Z,7Z,10Z,13Z,16Z)/20:3(5Z,8Z,11Z)-O(14R,15S)); PC(22:5(4Z,7Z,10Z,13Z,16Z)/20:3(5Z,8Z,14Z)-O(11S,12R)); PC(22:5(4Z,7Z,10Z,13Z,16Z)/20:3(6,8,11)-OH(5)); PC(22:5(4Z,7Z,10Z,13Z,16Z)/20:3(8Z,11Z,14Z)-2OH(5,6)); PC(22:5(4Z,7Z,10Z,13Z,16Z)/20:3(8Z,11Z,14Z)-O(5,6)); PC(22:5(4Z,7Z,10Z,13Z,16Z)/20:4(5E,8Z,12Z,14Z)-OH(11R)); PC(22:5(4Z,7Z,10Z,13Z,16Z)/20:4(5Z,7E,11Z,14Z)-OH(9)); PC(22:5(4Z,7Z,10Z,13Z,16Z)/20:4(5Z,8Z,10E,14Z)-OH(12S)); PC(22:5(4Z,7Z,10Z,13Z,16Z)/20:4(5Z,8Z,11Z,13E)+=O(15)); PC(22:5(4Z,7Z,10Z,13Z,16Z)/20:4(5Z,8Z,11Z,13E)-OH(15S)); PC(22:5(4Z,7Z,10Z,13Z,16Z)/20:4(5Z,8Z,11Z,14Z)-OH(16R)); PC(22:5(4Z,7Z,10Z,13Z,16Z)/20:4(5Z,8Z,11Z,14Z)-OH(17)); PC(22:5(4Z,7Z,10Z,13Z,16Z)/20:4(5Z,8Z,11Z,14Z)-OH(18R)); PC(22:5(4Z,7Z,10Z,13Z,16Z)/20:4(5Z,8Z,11Z,14Z)-OH(19S)); PC(22:5(4Z,7Z,10Z,13Z,16Z)/20:4(5Z,8Z,11Z,14Z)-OH(20)); PC(22:5(4Z,7Z,10Z,13Z,16Z)/20:4(6E,8Z,11Z,13E)-2OH(5S,15S)); PC(22:5(4Z,7Z,10Z,13Z,16Z)/20:4(6E,8Z,11Z,14Z)+=O(5)); PC(22:5(4Z,7Z,10Z,13Z,16Z)/20:4(6E,8Z,11Z,14Z)-OH(5S)); PC(22:5(4Z,7Z,10Z,13Z,16Z)/20:4(6Z,8E,10E,14Z)-2OH(5S,12R)); PC(22:5(4Z,7Z,10Z,13Z,16Z)/20:4(7E,9E,11Z,13E)-3OH(5S,6R,15S)); PC(22:5(4Z,7Z,10Z,13Z,16Z)/20:4(8Z,11Z,14Z,17Z)-2OH(5S,6R)); PC(22:5(4Z,7Z,10Z,13Z,16Z)/20:5(5Z,8Z,10E,14Z,17Z)-OH(12)); PC(22:5(4Z,7Z,10Z,13Z,16Z)/20:5(5Z,8Z,11Z,14Z,16E)-OH(18)); PC(22:5(4Z,7Z,10Z,13Z,16Z)/20:5(5Z,8Z,11Z,14Z,16E)-OH(18R)); PC(22:5(4Z,7Z,10Z,13Z,16Z)/20:5(6E,8Z,11Z,14Z,17Z)-OH(5)); PC(22:5(4Z,7Z,10Z,13Z,16Z)/20:5(7Z,9Z,11E,13E,17Z)-3OH(5,6,15)); PC(22:5(4Z,7Z,10Z,13Z,16Z)/22:5(4Z,7Z,10Z,13Z,19Z)-O(16,17)); PC(22:5(4Z,7Z,10Z,13Z,16Z)/22:6(4Z,7Z,10Z,12E,16Z,19Z)-OH(14)); PC(22:5(4Z,7Z,10Z,13Z,16Z)/22:6(4Z,7Z,10Z,13E,15E,19Z)-OH(17)); PC(22:5(4Z,7Z,10Z,13Z,16Z)/22:6(4Z,7Z,11E,13Z,15E,19Z)-2OH(10S,17)); PC(22:5(4Z,7Z,10Z,13Z,16Z)/22:6(4Z,8Z,10Z,13Z,16Z,19Z)-OH(7)); PC(22:5(4Z,7Z,10Z,13Z,16Z)/22:6(5Z,7Z,10Z,13Z,16Z,19Z)-OH(4)); PC(22:5(4Z,7Z,10Z,13Z,16Z)/22:6(5Z,8E,10Z,13Z,15E,19Z)-2OH(7S, 17S)); PC(22:5(4Z,7Z,10Z,13Z,16Z)/5-iso PGF2VI); PC(22:5(4Z,7Z,10Z,13Z,16Z)/6 keto-PGF1alpha); PC(22:5(4Z,7Z,10Z,13Z,16Z)/LTE4); PC(22:5(4Z,7Z,10Z,13Z,16Z)/PGD1); PC(22:5(4Z,7Z,10Z,13Z,16Z)/PGD2); PC(22:5(4Z,7Z,10Z,13Z,16Z)/PGE1); PC(22:5(4Z,7Z,10Z,13Z,16Z)/PGE2); PC(22:5(4Z,7Z,10Z,13Z,16Z)/PGF1alpha); PC(22:5(4Z,7Z,10Z,13Z,16Z)/PGF2alpha); PC(22:5(4Z,7Z,10Z,13Z,16Z)/PGJ2); PC(22:5(4Z,7Z,10Z,13Z,16Z)/TXB2); PC(22:5(4Z,7Z,10Z,13Z,19Z)-O(16,17)/14:0); PC(22:5(4Z,7Z,10Z,13Z,19Z)-O(16,17)/14:1(9Z)); PC(22:5(4Z,7Z,10Z,13Z,19Z)-O(16,17)/15:0); PC(22:5(4Z,7Z,10Z,13Z,19Z)-O(16,17)/16:0); PC(22:5(4Z,7Z,10Z,13Z,19Z)-O(16,17)/16:1(9Z)); PC(22:5(4Z,7Z,10Z,13Z,19Z)-O(16,17)/17:0); PC(22:5(4Z,7Z,10Z,13Z,19Z)-O(16,17)/18:0); PC(22:5(4Z,7Z,10Z,13Z,19Z)-O(16,17)/18:1(11Z)); PC(22:5(4Z,7Z,10Z,13Z,19Z)-O(16,17)/18:1(9Z)); PC(22:5(4Z,7Z,10Z,13Z,19Z)-O(16,17)/18:2(9Z,12Z)); PC(22:5(4Z,7Z,10Z,13Z,19Z)-O(16,17)/18:3(6Z,9Z,12Z)); PC(22:5(4Z,7Z,10Z,13Z,19Z)-O(16,17)/18:3(9Z,12Z,15Z)); PC(22:5(4Z,7Z,10Z,13Z,19Z)-O(16,17)/18:4(6Z,9Z,12Z,15Z)); PC(22:5(4Z,7Z,10Z,13Z,19Z)-O(16,17)/20:0); PC(22:5(4Z,7Z,10Z,13Z,19Z)-O(16,17)/20:1(11Z)); PC(22:5(4Z,7Z,10Z,13Z,19Z)-O(16,17)/20:2(11Z,14Z)); PC(22:5(4Z,7Z,10Z,13Z,19Z)-O(16,17)/20:3(5Z,8Z,11Z)); PC(22:5(4Z,7Z,10Z,13Z,19Z)-O(16,17)/20:3(8Z,11Z,14Z)); PC(22:5(4Z,7Z,10Z,13Z,19Z)-O(16,17)/20:4(5Z,8Z,11Z,14Z)); PC(22:5(4Z,7Z,10Z,13Z,19Z)-O(16,17)/20:4(8Z,11Z,14Z,17Z)); PC(22:5(4Z,7Z,10Z,13Z,19Z)-O(16,17)/20:5(5Z,8Z,11Z,14Z,17Z)); PC(22:5(4Z,7Z,10Z,13Z,19Z)-O(16,17)/22:0); PC(22:5(4Z,7Z,10Z,13Z,19Z)-O(16,17)/22:1(13Z)); PC(22:5(4Z,7Z,10Z,13Z,19Z)-O(16,17)/22:2(13Z,16Z)); PC(22:5(4Z,7Z,10Z,13Z,19Z)-O(16,17)/22:3(10Z,13Z,16Z)); PC(22:5(4Z,7Z,10Z,13Z,19Z)-O(16,17)/22:4(7Z,10Z,13Z,16Z)); PC(22:5(4Z,7Z,10Z,13Z,19Z)-O(16,17)/22:5(4Z,7Z,10Z,13Z,16Z)); PC(22:5(4Z,7Z,10Z,13Z,19Z)-O(16,17)/22:5(7Z,10Z,13Z,16Z,19Z)); PC(22:5(4Z,7Z,10Z,13Z,19Z)-O(16,17)/22:6(4Z,7Z,10Z,13Z,16Z,19Z)); PC(22:5(4Z,7Z,10Z,13Z,19Z)-O(16,17)/24:0); PC(22:5(4Z,7Z,10Z,13Z,19Z)-O(16,17)/24:1(15Z)); PC(22:5(4Z,7Z,10Z,13Z,19Z)-O(16,17)/2:0); PC(22:5(4Z,7Z,10Z,13Z,19Z)-O(16,17)/DiMe(11,3)); PC(22:5(4Z,7Z,10Z,13Z,19Z)-O(16,17)/DiMe(11,5)); PC(22:5(4Z,7Z,10Z,13Z,19Z)-O(16,17)/DiMe(13,5)); PC(22:5(4Z,7Z,10Z,13Z,19Z)-O(16,17)/DiMe(9,3)); PC(22:5(4Z,7Z,10Z,13Z,19Z)-O(16,17)/DiMe(9,5)); PC(22:5(4Z,7Z,10Z,13Z,19Z)-O(16,17)/P-16:0); PC(22:5(4Z,7Z,10Z,13Z,19Z)-O(16,17)/P-18:0); PC(22:5(4Z,7Z,10Z,13Z,19Z)-O(16,17)/P-18:1(11Z)); PC(22:5(4Z,7Z,10Z,13Z,19Z)-O(16,17)/P-18:1(9Z)); PC(22:5(7Z,10Z,13Z,16Z,19Z)/18:1(12Z)-2OH(9,10)); PC(22:5(7Z,10Z,13Z,16Z,19Z)/18:1(12Z)-O(9S,10R)); PC(22:5(7Z,10Z,13Z,16Z,19Z)/18:1(9Z)-O(12,13)); PC(22:5(7Z,10Z,13Z,16Z,19Z)/18:2(10E,12Z)+=O(9)); PC(22:5(7Z,10Z,13Z,16Z,19Z)/18:2(9Z,11E)+=O(13)); PC(22:5(7Z,10Z,13Z,16Z,19Z)/18:3(10,12,15)-OH(9)); PC(22:5(7Z,10Z,13Z,16Z,19Z)/18:3(9,11,15)-OH(13)); PC(22:5(7Z,10Z,13Z,16Z,19Z)/20:3(5Z,11Z,14Z)-O(8,9)); PC(22:5(7Z,10Z,13Z,16Z,19Z)/20:3(5Z,8Z,11Z)-O(14R,15S)); PC(22:5(7Z,10Z,13Z,16Z,19Z)/20:3(5Z,8Z,14Z)-O(11S,12R)); PC(22:5(7Z,10Z,13Z,16Z,19Z)/20:3(6,8,11)-OH(5)); PC(22:5(7Z,10Z,13Z,16Z,19Z)/20:3(8Z,11Z,14Z)-2OH(5,6)); PC(22:5(7Z,10Z,13Z,16Z,19Z)/20:3(8Z,11Z,14Z)-O(5,6)); PC(22:5(7Z,10Z,13Z,16Z,19Z)/20:4(5E,8Z,12Z,14Z)-OH(11R)); PC(22:5(7Z,10Z,13Z,16Z,19Z)/20:4(5Z,7E,11Z,14Z)-OH(9)); PC(22:5(7Z,10Z,13Z,16Z,19Z)/20:4(5Z,8Z,10E,14Z)-OH(12S)); PC(22:5(7Z,10Z,13Z,16Z,19Z)/20:4(5Z,8Z,11Z,13E)+=O(15)); PC(22:5(7Z,10Z,13Z,16Z,19Z)/20:4(5Z,8Z,11Z,13E)-OH(15S)); PC(22:5(7Z,10Z,13Z,16Z,19Z)/20:4(5Z,8Z,11Z,14Z)-OH(16R)); PC(22:5(7Z,10Z,13Z,16Z,19Z)/20:4(5Z,8Z,11Z,14Z)-OH(17)); PC(22:5(7Z,10Z,13Z,16Z,19Z)/20:4(5Z,8Z,11Z,14Z)-OH(18R)); PC(22:5(7Z,10Z,13Z,16Z,19Z)/20:4(5Z,8Z,11Z,14Z)-OH(19S)); PC(22:5(7Z,10Z,13Z,16Z,19Z)/20:4(5Z,8Z,11Z,14Z)-OH(20)); PC(22:5(7Z,10Z,13Z,16Z,19Z)/20:4(6E,8Z,11Z,13E)-2OH(5S,15S)); PC(22:5(7Z,10Z,13Z,16Z,19Z)/20:4(6E,8Z,11Z,14Z)+=O(5)); PC(22:5(7Z,10Z,13Z,16Z,19Z)/20:4(6E,8Z,11Z,14Z)-OH(5S)); PC(22:5(7Z,10Z,13Z,16Z,19Z)/20:4(6Z,8E,10E,14Z)-2OH(5S,12R)); PC(22:5(7Z,10Z,13Z,16Z,19Z)/20:4(7E,9E,11Z,13E)-3OH(5S,6R,15S)); PC(22:5(7Z,10Z,13Z,16Z,19Z)/20:4(8Z,11Z,14Z,17Z)-2OH(5S,6R)); PC(22:5(7Z,10Z,13Z,16Z,19Z)/20:5(5Z,8Z,10E,14Z,17Z)-OH(12)); PC(22:5(7Z,10Z,13Z,16Z,19Z)/20:5(5Z,8Z,11Z,14Z,16E)-OH(18)); PC(22:5(7Z,10Z,13Z,16Z,19Z)/20:5(5Z,8Z,11Z,14Z,16E)-OH(18R)); PC(22:5(7Z,10Z,13Z,16Z,19Z)/20:5(6E,8Z,11Z,14Z,17Z)-OH(5)); PC(22:5(7Z,10Z,13Z,16Z,19Z)/20:5(7Z,9Z,11E,13E,17Z)-3OH(5,6,15)); PC(22:5(7Z,10Z,13Z,16Z,19Z)/22:5(4Z,7Z,10Z,13Z,19Z)-O(16,17)); PC(22:5(7Z,10Z,13Z,16Z,19Z)/22:6(4Z,7Z,10Z,12E,16Z,19Z)-OH(14)); PC(22:5(7Z,10Z,13Z,16Z,19Z)/22:6(4Z,7Z,10Z,13E,15E,19Z)-OH(17)); PC(22:5(7Z,10Z,13Z,16Z,19Z)/22:6(4Z,7Z,11E,13Z,15E,19Z)-2OH(10S,17)); PC(22:5(7Z,10Z,13Z,16Z,19Z)/22:6(4Z,8Z,10Z,13Z,16Z,19Z)-OH(7)); PC(22:5(7Z,10Z,13Z,16Z,19Z)/22:6(5Z,7Z,10Z,13Z,16Z,19Z)-OH(4)); PC(22:5(7Z,10Z,13Z,16Z,19Z)/22:6(5Z,8E,10Z,13Z,15E,19Z)-2OH(7S, 17S)); PC(22:5(7Z,10Z,13Z,16Z,19Z)/5-iso PGF2VI); PC(22:5(7Z,10Z,13Z,16Z,19Z)/6 keto-PGF1alpha); PC(22:5(7Z,10Z,13Z,16Z,19Z)/LTE4); PC(22:5(7Z,10Z,13Z,16Z,19Z)/PGD1); PC(22:5(7Z,10Z,13Z,16Z,19Z)/PGD2); PC(22:5(7Z,10Z,13Z,16Z,19Z)/PGE1); PC(22:5(7Z,10Z,13Z,16Z,19Z)/PGE2); PC(22:5(7Z,10Z,13Z,16Z,19Z)/PGF1alpha); PC(22:5(7Z,10Z,13Z,16Z,19Z)/PGF2alpha); PC(22:5(7Z,10Z,13Z,16Z,19Z)/PGJ2); PC(22:5(7Z,10Z,13Z,16Z,19Z)/TXB2); PC(22:6(4Z,7Z,10Z,12E,16Z,19Z)-OH(14)/14:0); PC(22:6(4Z,7Z,10Z,12E,16Z,19Z)-OH(14)/14:1(9Z)); PC(22:6(4Z,7Z,10Z,12E,16Z,19Z)-OH(14)/15:0); PC(22:6(4Z,7Z,10Z,12E,16Z,19Z)-OH(14)/16:0); PC(22:6(4Z,7Z,10Z,12E,16Z,19Z)-OH(14)/16:1(9Z)); PC(22:6(4Z,7Z,10Z,12E,16Z,19Z)-OH(14)/17:0); PC(22:6(4Z,7Z,10Z,12E,16Z,19Z)-OH(14)/18:0); PC(22:6(4Z,7Z,10Z,12E,16Z,19Z)-OH(14)/18:1(11Z)); PC(22:6(4Z,7Z,10Z,12E,16Z,19Z)-OH(14)/18:1(9Z)); PC(22:6(4Z,7Z,10Z,12E,16Z,19Z)-OH(14)/18:2(9Z,12Z)); PC(22:6(4Z,7Z,10Z,12E,16Z,19Z)-OH(14)/18:3(6Z,9Z,12Z)); PC(22:6(4Z,7Z,10Z,12E,16Z,19Z)-OH(14)/18:3(9Z,12Z,15Z)); PC(22:6(4Z,7Z,10Z,12E,16Z,19Z)-OH(14)/18:4(6Z,9Z,12Z,15Z)); PC(22:6(4Z,7Z,10Z,12E,16Z,19Z)-OH(14)/20:0); PC(22:6(4Z,7Z,10Z,12E,16Z,19Z)-OH(14)/20:1(11Z)); PC(22:6(4Z,7Z,10Z,12E,16Z,19Z)-OH(14)/20:2(11Z,14Z)); PC(22:6(4Z,7Z,10Z,12E,16Z,19Z)-OH(14)/20:3(5Z,8Z,11Z)); PC(22:6(4Z,7Z,10Z,12E,16Z,19Z)-OH(14)/20:3(8Z,11Z,14Z)); PC(22:6(4Z,7Z,10Z,12E,16Z,19Z)-OH(14)/20:4(5Z,8Z,11Z,14Z)); PC(22:6(4Z,7Z,10Z,12E,16Z,19Z)-OH(14)/20:4(8Z,11Z,14Z,17Z)); PC(22:6(4Z,7Z,10Z,12E,16Z,19Z)-OH(14)/20:5(5Z,8Z,11Z,14Z,17Z)); PC(22:6(4Z,7Z,10Z,12E,16Z,19Z)-OH(14)/22:0); PC(22:6(4Z,7Z,10Z,12E,16Z,19Z)-OH(14)/22:1(13Z)); PC(22:6(4Z,7Z,10Z,12E,16Z,19Z)-OH(14)/22:2(13Z,16Z)); PC(22:6(4Z,7Z,10Z,12E,16Z,19Z)-OH(14)/22:3(10Z,13Z,16Z)); PC(22:6(4Z,7Z,10Z,12E,16Z,19Z)-OH(14)/22:4(7Z,10Z,13Z,16Z)); PC(22:6(4Z,7Z,10Z,12E,16Z,19Z)-OH(14)/22:5(4Z,7Z,10Z,13Z,16Z)); PC(22:6(4Z,7Z,10Z,12E,16Z,19Z)-OH(14)/22:5(7Z,10Z,13Z,16Z,19Z)); PC(22:6(4Z,7Z,10Z,12E,16Z,19Z)-OH(14)/22:6(4Z,7Z,10Z,13Z,16Z,19Z)); PC(22:6(4Z,7Z,10Z,12E,16Z,19Z)-OH(14)/24:0); PC(22:6(4Z,7Z,10Z,12E,16Z,19Z)-OH(14)/24:1(15Z)); PC(22:6(4Z,7Z,10Z,12E,16Z,19Z)-OH(14)/2:0); PC(22:6(4Z,7Z,10Z,12E,16Z,19Z)-OH(14)/DiMe(11,3)); PC(22:6(4Z,7Z,10Z,12E,16Z,19Z)-OH(14)/DiMe(13,5)); PC(22:6(4Z,7Z,10Z,12E,16Z,19Z)-OH(14)/DiMe(9,3)); PC(22:6(4Z,7Z,10Z,12E,16Z,19Z)-OH(14)/DiMe(9,5)); PC(22:6(4Z,7Z,10Z,12E,16Z,19Z)-OH(14)/P-16:0); PC(22:6(4Z,7Z,10Z,12E,16Z,19Z)-OH(14)/P-18:0); PC(22:6(4Z,7Z,10Z,12E,16Z,19Z)-OH(14)/P-18:1(11Z)); PC(22:6(4Z,7Z,10Z,12E,16Z,19Z)-OH(14)/P-18:1(9Z)); PC(22:6(4Z,7Z,10Z,13E,15E,19Z)-OH(17)/14:0); PC(22:6(4Z,7Z,10Z,13E,15E,19Z)-OH(17)/14:1(9Z)); PC(22:6(4Z,7Z,10Z,13E,15E,19Z)-OH(17)/15:0); PC(22:6(4Z,7Z,10Z,13E,15E,19Z)-OH(17)/16:0); PC(22:6(4Z,7Z,10Z,13E,15E,19Z)-OH(17)/16:1(9Z)); PC(22:6(4Z,7Z,10Z,13E,15E,19Z)-OH(17)/17:0); PC(22:6(4Z,7Z,10Z,13E,15E,19Z)-OH(17)/18:0); PC(22:6(4Z,7Z,10Z,13E,15E,19Z)-OH(17)/18:1(11Z)); PC(22:6(4Z,7Z,10Z,13E,15E,19Z)-OH(17)/18:1(9Z)); PC(22:6(4Z,7Z,10Z,13E,15E,19Z)-OH(17)/18:2(9Z,12Z)); PC(22:6(4Z,7Z,10Z,13E,15E,19Z)-OH(17)/18:3(6Z,9Z,12Z)); PC(22:6(4Z,7Z,10Z,13E,15E,19Z)-OH(17)/18:3(9Z,12Z,15Z)); PC(22:6(4Z,7Z,10Z,13E,15E,19Z)-OH(17)/18:4(6Z,9Z,12Z,15Z)); PC(22:6(4Z,7Z,10Z,13E,15E,19Z)-OH(17)/20:0); PC(22:6(4Z,7Z,10Z,13E,15E,19Z)-OH(17)/20:1(11Z)); PC(22:6(4Z,7Z,10Z,13E,15E,19Z)-OH(17)/20:2(11Z,14Z)); PC(22:6(4Z,7Z,10Z,13E,15E,19Z)-OH(17)/20:3(5Z,8Z,11Z)); PC(22:6(4Z,7Z,10Z,13E,15E,19Z)-OH(17)/20:3(8Z,11Z,14Z)); PC(22:6(4Z,7Z,10Z,13E,15E,19Z)-OH(17)/20:4(5Z,8Z,11Z,14Z)); PC(22:6(4Z,7Z,10Z,13E,15E,19Z)-OH(17)/20:4(8Z,11Z,14Z,17Z)); PC(22:6(4Z,7Z,10Z,13E,15E,19Z)-OH(17)/20:5(5Z,8Z,11Z,14Z,17Z)); PC(22:6(4Z,7Z,10Z,13E,15E,19Z)-OH(17)/22:0); PC(22:6(4Z,7Z,10Z,13E,15E,19Z)-OH(17)/22:1(13Z)); PC(22:6(4Z,7Z,10Z,13E,15E,19Z)-OH(17)/22:2(13Z,16Z)); PC(22:6(4Z,7Z,10Z,13E,15E,19Z)-OH(17)/22:3(10Z,13Z,16Z)); PC(22:6(4Z,7Z,10Z,13E,15E,19Z)-OH(17)/22:4(7Z,10Z,13Z,16Z)); PC(22:6(4Z,7Z,10Z,13E,15E,19Z)-OH(17)/22:5(4Z,7Z,10Z,13Z,16Z)); PC(22:6(4Z,7Z,10Z,13E,15E,19Z)-OH(17)/22:5(7Z,10Z,13Z,16Z,19Z)); PC(22:6(4Z,7Z,10Z,13E,15E,19Z)-OH(17)/22:6(4Z,7Z,10Z,13Z,16Z,19Z)); PC(22:6(4Z,7Z,10Z,13E,15E,19Z)-OH(17)/24:0)

Protein: Phosphatidylcholine transfer protein (gene PCTP, UniProt Q9UKL6, HMDBP07293, locus 17q21-q24); also called PC-TP, START domain-containing protein 2, StAR-related lipid transfer protein 2, StARD2 (part 7 of 10)